A KEGG organism pathway
Organism: Antarcticirhabdus aurantiaca (Prokaryotes > Bacteria > Alphaproteobacteria > Antarcticirhabdus) (part 1 of 2)
Projected from a reference pathway through KEGG orthologs, so not all of it need apply to this organism.

[Reaction sequence 1]
(1) beta-D-Glucose 6-phosphate <=> D-Glucono-1,5-lactone 6-phosphate. beta-D-Glucose 6-phosphate + NADP+ <=> D-Glucono-1,5-lactone 6-phosphate + NADPH + H+ (R02736, EC 1.1.1.363, 1.1.1.49). Catalysed by glucose-6-phosphate 1-dehydrogenase: zwf (OXU80_00860), zwf (OXU80_21235). Alternatively: beta-D-Glucose 6-phosphate + NAD+ <=> D-Glucono-1,5-lactone 6-phosphate + NADH + H+ (R10907, EC 1.1.1.363). Catalysed by glucose-6-phosphate 1-dehydrogenase: zwf.
(2) D-Glucono-1,5-lactone 6-phosphate <=> 6-Phospho-D-gluconate. D-Glucono-1,5-lactone 6-phosphate + H2O <=> 6-Phospho-D-gluconate (R02035, EC 3.1.1.31). Catalysed by 6-phosphogluconolactonase: pgl (OXU80_00855); 6-phosphogluconolactonase: OXU80_12710.
(3) 6-Phospho-D-gluconate <=> D-Ribulose 5-phosphate. 6-Phospho-D-gluconate + NADP+ <=> D-Ribulose 5-phosphate + CO2 + NADPH + H+ (R01528, EC 1.1.1.44). Catalysed by 6-phosphogluconate dehydrogenase: gndA (OXU80_02380), gnd (OXU80_15445). Alternatively: 6-Phospho-D-gluconate + NAD+ <=> D-Ribulose 5-phosphate + CO2 + NADH + H+ (R10221, EC 1.1.1.343). Catalysed by 6-phosphogluconate dehydrogenase: gndA, gnd.
(4) D-Ribulose 5-phosphate <=> D-Xylulose 5-phosphate (R01529, EC 5.1.3.1). Catalysed by ribulose-phosphate 3-epimerase: rpe (OXU80_03290).
(5) From the product of step 3: D-Ribulose 5-phosphate <=> D-Ribose 5-phosphate. D-Ribose 5-phosphate <=> D-Ribulose 5-phosphate (R01056, EC 5.3.1.6). Catalysed by ribose 5-phosphate isomerase A: rpiA (OXU80_10780).
(6) D-Ribose 5-phosphate + D-Xylulose 5-phosphate <=> Sedoheptulose 7-phosphate + D-Glyceraldehyde 3-phosphate. Sedoheptulose 7-phosphate + D-Glyceraldehyde 3-phosphate <=> D-Ribose 5-phosphate + D-Xylulose 5-phosphate (R01641, EC 2.2.1.1). Catalysed by transketolase: tkt (OXU80_03285), OXU80_25290, OXU80_25295.
(7) Sedoheptulose 7-phosphate + D-Glyceraldehyde 3-phosphate <=> D-Erythrose 4-phosphate + D-Fructose 6-phosphate (R08575, EC 2.2.1.2). Catalysed by transaldolase: tal (OXU80_05780).
(8) D-Erythrose 4-phosphate + D-Xylulose 5-phosphate <=> D-Fructose 6-phosphate + D-Glyceraldehyde 3-phosphate. D-Fructose 6-phosphate + D-Glyceraldehyde 3-phosphate <=> D-Erythrose 4-phosphate + D-Xylulose 5-phosphate (R01067, EC 2.2.1.1). Catalysed by transketolase: tkt, OXU80_25290, OXU80_25295.
(9) D-Fructose 6-phosphate <=> alpha-D-Glucose 6-phosphate. alpha-D-Glucose 6-phosphate <=> D-Fructose 6-phosphate (R13199, EC 5.3.1.9). Catalysed by glucose-6-phosphate isomerase: pgi (OXU80_23050).
(10) alpha-D-Glucose 6-phosphate <=> beta-D-Glucose 6-phosphate (R02739, EC 5.3.1.9). Catalysed by glucose-6-phosphate isomerase: pgi.

[Reaction sequence 2]
(1) beta-D-Glucose 6-phosphate <=> D-Glucono-1,5-lactone 6-phosphate. Reaction R02736 (zwf), as in step 1 of reaction sequence 1.
(2) D-Glucono-1,5-lactone 6-phosphate <=> 6-Phospho-D-gluconate. Reaction R02035 (pgl, OXU80_12710), as in step 2 of reaction sequence 1.
(3) 6-Phospho-D-gluconate <=> 2-Dehydro-3-deoxy-6-phospho-D-gluconate. 6-Phospho-D-gluconate <=> 2-Dehydro-3-deoxy-6-phospho-D-gluconate + H2O (R02036, EC 4.2.1.12). Catalysed by phosphogluconate dehydratase: edd (OXU80_00850).
(4) 2-Dehydro-3-deoxy-6-phospho-D-gluconate <=> D-Glyceraldehyde 3-phosphate + Pyruvate (R05605, EC 4.1.2.14). Catalysed by 2-dehydro-3-deoxyphosphogluconate aldolase / (4S)-4-hydroxy-2-oxoglutarate aldolase: OXU80_18820.

[Reaction sequence 3]
(1) Nitrate <=> Nitrite. Nitrite + Acceptor + H2O <=> Nitrate + Reduced acceptor (R00798, EC 1.7.99.-). Catalysed by nitrate reductase / nitrite oxidoreductase, alpha subunit: OXU80_25605; nitrate reductase / nitrite oxidoreductase, beta subunit: narH (OXU80_25610); nitrate reductase gamma subunit: narI (OXU80_25620).
(2) Nitrite <=> Ammonia. Ammonia + 3 NAD+ + 2 H2O <=> Nitrite + 3 NADH + 3 H+ (R00787, EC 1.7.1.4). Catalysed by nitrite reductase [NAD(P)H] small subunit: nirD (OXU80_08170); nitrite reductase [NAD(P)H] large subunit: nirB (OXU80_08175). Alternatively: Ammonia + 3 NADP+ + 2 H2O <=> Nitrite + 3 NADPH + 3 H+ (R00789, EC 1.7.1.4). Catalysed by nitrite reductase [NAD(P)H] small subunit: nirD; nitrite reductase [NAD(P)H] large subunit: nirB.

[Reaction sequence 4]
(1) (S)-Malate <=> Pyruvate + CO2. (S)-Malate + NADP+ <=> Pyruvate + CO2 + NADPH + H+ (R00216, EC 1.1.1.40). Catalysed by malate dehydrogenase (oxaloacetate-decarboxylating)(NADP+): OXU80_10835, OXU80_21830.
(2) Pyruvate <=> Phosphoenolpyruvate. ATP + Pyruvate + Orthophosphate <=> AMP + Phosphoenolpyruvate + Diphosphate (R00206, EC 2.7.9.1). Catalysed by pyruvate, orthophosphate dikinase: ppdK (OXU80_05325).

[Reaction sequence 5 (genes listed for only part of it)]
(1) CO2 + D-Ribulose 1,5-bisphosphate <=> 3-Phospho-D-glycerate. Reaction R00024. No gene is listed for this step.
(2) 3-Phospho-D-glycerate <=> 3-Phospho-D-glyceroyl phosphate. ATP + 3-Phospho-D-glycerate <=> ADP + 3-Phospho-D-glyceroyl phosphate (R01512, EC 2.7.2.3). Catalysed by phosphoglycerate kinase: OXU80_08545.
(3) 3-Phospho-D-glyceroyl phosphate <=> D-Glyceraldehyde 3-phosphate. D-Glyceraldehyde 3-phosphate + Orthophosphate + NAD+ <=> 3-Phospho-D-glyceroyl phosphate + NADH + H+ (R01061, EC 1.2.1.12). Catalysed by glyceraldehyde 3-phosphate dehydrogenase (phosphorylating): gap (OXU80_08560).
(4) D-Glyceraldehyde 3-phosphate <=> Glycerone phosphate (R01015, EC 5.3.1.1). Catalysed by triosephosphate isomerase (TIM): tpiA (OXU80_12090).
(5) D-Glyceraldehyde 3-phosphate + Glycerone phosphate <=> D-Fructose 1,6-bisphosphate. D-Fructose 1,6-bisphosphate <=> Glycerone phosphate + D-Glyceraldehyde 3-phosphate (R01068, EC 4.1.2.13). Catalysed by fructose-bisphosphate aldolase, class I: OXU80_17115.
(6) D-Fructose 1,6-bisphosphate <=> D-Fructose 6-phosphate. D-Fructose 1,6-bisphosphate + H2O <=> D-Fructose 6-phosphate + Orthophosphate (R00762, EC 3.1.3.11). Catalysed by fructose-1,6-bisphosphatase I: OXU80_03280; fructose-1,6-bisphosphatase II / sedoheptulose-1,7-bisphosphatase: glpX (OXU80_11225).
(7) D-Fructose 6-phosphate + D-Glyceraldehyde 3-phosphate <=> D-Erythrose 4-phosphate + D-Xylulose 5-phosphate. Reaction R01067 (tkt, OXU80_25290, OXU80_25295), as in step 8 of reaction sequence 1.
(8) D-Erythrose 4-phosphate + Glycerone phosphate <=> Sedoheptulose 1,7-bisphosphate. Sedoheptulose 1,7-bisphosphate <=> Glycerone phosphate + D-Erythrose 4-phosphate (R01829, EC 4.1.2.13). Catalysed by fructose-bisphosphate aldolase, class I: OXU80_17115.
(9) From the product of step 7: D-Erythrose 4-phosphate + D-Fructose 6-phosphate <=> Sedoheptulose 7-phosphate + D-Glyceraldehyde 3-phosphate. Reaction R08575 (tal), as in step 7 of reaction sequence 1.
(10) From the product of step 8: Sedoheptulose 1,7-bisphosphate <=> Sedoheptulose 7-phosphate. Sedoheptulose 1,7-bisphosphate + H2O <=> Sedoheptulose 7-phosphate + Orthophosphate (R01845, EC 3.1.3.11, 3.1.3.37). Catalysed by fructose-1,6-bisphosphatase II / sedoheptulose-1,7-bisphosphatase: glpX.
(11) Sedoheptulose 7-phosphate + D-Glyceraldehyde 3-phosphate <=> D-Ribose 5-phosphate + D-Xylulose 5-phosphate. Reaction R01641 (tkt, OXU80_25290, OXU80_25295), as in step 6 of reaction sequence 1.
(12) D-Ribose 5-phosphate <=> D-Ribulose 5-phosphate. Reaction R01056 (rpiA), as in step 5 of reaction sequence 1.
(13) From the product of step 11: D-Xylulose 5-phosphate <=> D-Ribulose 5-phosphate. Reaction R01529 (rpe), as in step 4 of reaction sequence 1.
(14) D-Ribulose 5-phosphate <=> D-Ribulose 1,5-bisphosphate. Reaction R01523. No gene is listed for this step.

[Reaction sequence 6 (genes listed for only part of it)]
(1) Acetyl-CoA <=> Pyruvate. Reaction R01196 or R10866. No gene is listed for this step.
(2) Pyruvate <=> Phosphoenolpyruvate. Reaction R00206 (ppdK), as in step 2 of reaction sequence 4.
(3) Phosphoenolpyruvate <=> Oxaloacetate. Reaction R00345. No gene is listed for this step.
- Alternative to steps 2-3: Pyruvate <=> Oxaloacetate. ATP + Pyruvate + HCO3- <=> ADP + Orthophosphate + Oxaloacetate (R00344, EC 6.4.1.1). Catalysed by pyruvate carboxylase: pyc (OXU80_08335).
(4) Oxaloacetate <=> (S)-Malate. (S)-Malate + NAD+ <=> Oxaloacetate + NADH + H+ (R00342, EC 1.1.1.37). Catalysed by malate dehydrogenase: mdh (OXU80_28410).
(5) (S)-Malate <=> Fumarate. (S)-Malate <=> Fumarate + H2O (R01082, EC 4.2.1.2). Catalysed by fumarate hydratase, class II: fumC (OXU80_23215).
(6) Fumarate <=> Succinate. Quinone + Succinate <=> Hydroquinone + Fumarate (R02164, EC 1.3.5.1). Catalysed by succinate dehydrogenase flavoprotein subunit: sdhA (OXU80_21250); succinate dehydrogenase iron-sulfur subunit: OXU80_21810; succinate dehydrogenase cytochrome b subunit: sdhC (OXU80_21260); succinate dehydrogenase membrane anchor subunit: sdhD (OXU80_21255).
(7) Succinate <=> Succinyl-CoA. ATP + Succinate + CoA <=> ADP + Orthophosphate + Succinyl-CoA (R00405, EC 6.2.1.5). Catalysed by succinyl-CoA synthetase alpha subunit: sucD (OXU80_28425); succinyl-CoA synthetase beta subunit: sucC (OXU80_28415).
(8) Succinyl-CoA <=> 2-Oxoglutarate. Reaction R01197. No gene is listed for this step.
(9) 2-Oxoglutarate <=> Isocitrate. Isocitrate + NADP+ <=> 2-Oxoglutarate + CO2 + NADPH + H+ (R00267, EC 1.1.1.42). Catalysed by isocitrate dehydrogenase: OXU80_10975.
(10) Isocitrate <=> cis-Aconitate. Isocitrate <=> cis-Aconitate + H2O (R01900, EC 4.2.1.3). Catalysed by aconitate hydratase: acnA (OXU80_02195), acnA (OXU80_12690).
(11) cis-Aconitate <=> Citrate. Citrate <=> cis-Aconitate + H2O (R01325, EC 4.2.1.3). Catalysed by aconitate hydratase: acnA.
(12) Citrate <=> (3S)-Citryl-CoA. Reaction R01322. No gene is listed for this step.
(13) (3S)-Citryl-CoA <=> Oxaloacetate + Acetyl-CoA. Reaction R00354. No gene is listed for this step.

[Reaction sequence 7 (genes listed for only part of it)]
(1) D-Galacturonate <=> D-Tagaturonate (R01983, EC 5.3.1.12). Catalysed by glucuronate isomerase: uxaC (OXU80_02460).
(2) D-Tagaturonate <=> D-Altronate. Reaction R02555. No gene is listed for this step.
(3) D-Altronate <=> 2-Dehydro-3-deoxy-D-gluconate. Reaction R01540. No gene is listed for this step.
(4) 2-Dehydro-3-deoxy-D-gluconate <=> 2-Dehydro-3-deoxy-6-phospho-D-gluconate. ATP + 2-Dehydro-3-deoxy-D-gluconate <=> ADP + 2-Dehydro-3-deoxy-6-phospho-D-gluconate (R01541, EC 2.7.1.45). Catalysed by 2-dehydro-3-deoxygluconokinase: OXU80_21215.
(5) 2-Dehydro-3-deoxy-6-phospho-D-gluconate <=> Pyruvate + D-Glyceraldehyde 3-phosphate. Reaction R05605 (OXU80_18820), as in step 4 of reaction sequence 2.

[Reaction sequence 8 (genes listed for only part of it)]
(1) Catechol <=> cis,cis-Muconate. Catechol + Oxygen <=> cis,cis-Muconate (R00817, EC 1.13.11.1). Catalysed by catechol 1,2-dioxygenase: OXU80_01105.
(2) cis,cis-Muconate <=> (S)-5-Oxo-2,5-dihydrofuran-2-acetate. Reaction R06989. No gene is listed for this step.
(3) (S)-5-Oxo-2,5-dihydrofuran-2-acetate <=> 2-Oxo-2,3-dihydrofuran-5-acetate. Reaction R06990. No gene is listed for this step.
(4) 2-Oxo-2,3-dihydrofuran-5-acetate <=> 3-Oxoadipate. 2-Oxo-2,3-dihydrofuran-5-acetate + H2O <=> 3-Oxoadipate (R02991, EC 3.1.1.24). Catalysed by 3-oxoadipate enol-lactonase: OXU80_15980; 3-oxoadipate enol-lactonase / 4-carboxymuconolactone decarboxylase: pcaD (OXU80_01180).

[Reaction sequence 9 (genes listed for only part of it)]
(1) Ectoine <=> N(alpha)-Acetyl-L-2,4-diaminobutyrate. Ectoine + H2O <=> N(alpha)-Acetyl-L-2,4-diaminobutyrate (R09800, EC 3.5.4.44). Catalysed by ectoine hydrolase: doeA (OXU80_20420).
(2) N(alpha)-Acetyl-L-2,4-diaminobutyrate <=> L-2,4-Diaminobutanoate. N(alpha)-Acetyl-L-2,4-diaminobutyrate + H2O <=> L-2,4-Diaminobutanoate + Acetate (R09801, EC 3.5.1.125). Catalysed by N2-acetyl-L-2,4-diaminobutanoate deacetylase: doeB (OXU80_20415).
(3) L-2,4-Diaminobutanoate <=> L-Aspartate 4-semialdehyde. Reaction R06977. No gene is listed for this step.
(4) L-Aspartate 4-semialdehyde <=> L-Aspartate. Reaction R09805. No gene is listed for this step.

[Reaction sequence 10 (genes listed for only part of it)]
(1) S,S-Dimethyl-beta-propiothetin <=> 3-(Methylthio)propanoate. Reaction R10333. No gene is listed for this step.
(2) 3-(Methylthio)propanoate <=> 3-(Methylthio)propanoyl-CoA. ATP + 3-(Methylthio)propanoate + CoA <=> AMP + Diphosphate + 3-(Methylthio)propanoyl-CoA (R10820, EC 6.2.1.44). Catalysed by 3-(methylthio)propionyl---CoA ligase: OXU80_05335, OXU80_09445.
(3) 3-(Methylthio)propanoyl-CoA <=> 3-(Methylthio)acryloyl-CoA. 3-(Methylthio)propanoyl-CoA + Acceptor <=> 3-(Methylthio)acryloyl-CoA + Reduced acceptor (R11130, EC 1.3.99.41). Catalysed by 3-(methylsulfanyl)propanoyl-CoA dehydrogenase: OXU80_06235, OXU80_18270.
(4) 3-(Methylthio)acryloyl-CoA <=> Methanethiol + Acetaldehyde. Reaction R10936. No gene is listed for this step.

[Further reactions]
- Acetyl-CoA <=> Malonyl-CoA. ATP + Acetyl-CoA + HCO3- <=> ADP + Orthophosphate + Malonyl-CoA (R00742, EC 6.4.1.2). Catalysed by acetyl-CoA carboxylase, biotin carboxylase subunit: accC (OXU80_06920), accC (OXU80_12925); acetyl-CoA carboxylase carboxyl transferase subunit alpha: OXU80_06685; acetyl-CoA carboxylase carboxyl transferase subunit beta: accD (OXU80_01770); acetyl-CoA carboxylase biotin carboxyl carrier protein: accB (OXU80_06915), accB (OXU80_12920).
- 3-Hydroxypropionyl-CoA <=> Propenoyl-CoA. 3-Hydroxypropionyl-CoA <=> Propenoyl-CoA + H2O (R03045, EC 4.2.1.17). Catalysed by enoyl-CoA hydratase: OXU80_15585; 3-hydroxyacyl-CoA dehydrogenase / enoyl-CoA hydratase / 3-hydroxybutyryl-CoA epimerase: OXU80_06215, OXU80_18285.
- Propanoyl-CoA <=> (S)-Methylmalonyl-CoA. ATP + Propanoyl-CoA + HCO3- <=> ADP + Orthophosphate + (S)-Methylmalonyl-CoA (R01859, EC 6.4.1.3). Catalysed by propionyl-CoA carboxylase alpha subunit: OXU80_24380; propionyl-CoA carboxylase beta subunit: OXU80_24395.
- (S)-Methylmalonyl-CoA <=> (R)-Methylmalonyl-CoA. (R)-Methylmalonyl-CoA <=> (S)-Methylmalonyl-CoA (R02765, EC 5.1.99.1). Catalysed by methylmalonyl-CoA/ethylmalonyl-CoA epimerase: mce (OXU80_24390).
- (R)-Methylmalonyl-CoA <=> Succinyl-CoA (R00833, EC 5.4.99.2). Catalysed by methylmalonyl-CoA mutase: scpA (OXU80_24385).
- Crotonoyl-CoA <=> (S)-3-Hydroxybutanoyl-CoA. (S)-3-Hydroxybutanoyl-CoA <=> Crotonoyl-CoA + H2O (R03026, EC 4.2.1.17). Catalysed by enoyl-CoA hydratase: OXU80_15585; 3-hydroxyacyl-CoA dehydrogenase / enoyl-CoA hydratase / 3-hydroxybutyryl-CoA epimerase: OXU80_06215, OXU80_18285.
- (S)-3-Hydroxybutanoyl-CoA <=> Acetoacetyl-CoA. (S)-3-Hydroxybutanoyl-CoA + NAD+ <=> Acetoacetyl-CoA + NADH + H+ (R01975, EC 1.1.1.35). Catalysed by 3-hydroxyacyl-CoA dehydrogenase / enoyl-CoA hydratase / 3-hydroxybutyryl-CoA epimerase: OXU80_06215, OXU80_18285.
- Acetoacetyl-CoA <=> Acetyl-CoA. 2 Acetyl-CoA <=> CoA + Acetoacetyl-CoA (R00238, EC 2.3.1.9). Catalysed by acetyl-CoA C-acetyltransferase: OXU80_06210, OXU80_06750, OXU80_17915, OXU80_18275.
- 2-Hydroxymuconate <=> gamma-Oxalocrotonate (R03966, EC 5.3.2.6). Catalysed by 4-oxalocrotonate tautomerase: OXU80_26300.
- 2-Hydroxy-5-methyl-cis,cis-muconate <=> 2-Oxo-5-methyl-cis-muconate (R05389, EC 5.3.2.6). Catalysed by 4-oxalocrotonate tautomerase: OXU80_26300.
- Acetoacetyl-CoA <=> (R)-3-Hydroxybutanoyl-CoA. (R)-3-Hydroxybutanoyl-CoA + NADP+ <=> Acetoacetyl-CoA + NADPH + H+ (R01977, EC 1.1.1.36). Catalysed by acetoacetyl-CoA reductase: phbB (OXU80_17920).
- (2S)-Ethylmalonyl-CoA <=> (2R)-Ethylmalonyl-CoA (R09979, EC 5.1.99.1). Catalysed by methylmalonyl-CoA/ethylmalonyl-CoA epimerase: mce.
- Oxaloacetate + Acetyl-CoA <=> Citrate. Citrate + CoA <=> Acetyl-CoA + H2O + Oxaloacetate (R00351, EC 2.3.3.1). Catalysed by citrate synthase: gltA (OXU80_12045).
- Isocitrate <=> Oxalosuccinate. Isocitrate + NADP+ <=> Oxalosuccinate + NADPH + H+ (R01899, EC 1.1.1.42). Catalysed by isocitrate dehydrogenase: OXU80_10975.
- Oxalosuccinate <=> 2-Oxoglutarate. Oxalosuccinate <=> 2-Oxoglutarate + CO2 (R00268, EC 1.1.1.42). Catalysed by isocitrate dehydrogenase: OXU80_10975.
- 2-Oxoglutarate <=> L-Glutamate. L-Glutamate + NADP+ + H2O <=> 2-Oxoglutarate + Ammonia + NADPH + H+ (R00248, EC 1.4.1.13). Catalysed by glutamate synthase (NADPH) large chain: gltB (OXU80_10165); glutamate synthase (NADPH) small chain: OXU80_10175.
- 5-Oxopentanoate <=> Glutarate. 5-Oxopentanoate + NAD+ + H2O <=> Glutarate + NADH + H+ (R02401, EC 1.2.1.20). Catalysed by succinate-semialdehyde dehydrogenase / glutarate-semialdehyde dehydrogenase: OXU80_09045, OXU80_27025.
- Glutaryl-CoA <=> Crotonoyl-CoA. Glutaryl-CoA + Electron-transferring flavoprotein <=> Crotonoyl-CoA + Reduced electron-transferring flavoprotein + CO2 (R02488, EC 1.3.8.6). Catalysed by glutaryl-CoA dehydrogenase: OXU80_03795, OXU80_26755.
- Delta1-Piperideine-2-carboxylate <=> L-Pipecolate. L-Pipecolate + NADP+ <=> Delta1-Piperideine-2-carboxylate + NADPH + H+ (R02203, EC 1.5.1.21). Catalysed by delta1-piperideine-2-carboxylate reductase: OXU80_05840.
- Glycine <=> L-Serine. 5,10-Methylenetetrahydrofolate + Glycine + H2O <=> Tetrahydrofolate + L-Serine (R00945, EC 2.1.2.1). Catalysed by glycine hydroxymethyltransferase: OXU80_12780, OXU80_16350.
- Hydroxypyruvate <=> D-Glycerate. D-Glycerate + NAD+ <=> Hydroxypyruvate + NADH + H+ (R01388, EC 1.1.1.26, 1.1.1.81). Catalysed by glyoxylate reductase: OXU80_06810; glyoxylate/hydroxypyruvate reductase: OXU80_07995.
- D-Glycerate <=> 2-Phospho-D-glycerate. D-Glycerate + ATP <=> 2-Phospho-D-glycerate + ADP (R08572, EC 2.7.1.165). Catalysed by glycerate 2-kinase: OXU80_00375.
- 2-Phospho-D-glycerate <=> Phosphoenolpyruvate. 2-Phospho-D-glycerate <=> Phosphoenolpyruvate + H2O (R00658, EC 4.2.1.11). Catalysed by enolase 1/2/3: eno (OXU80_12105).
- 5-Carboxy-2-pentenoyl-CoA <=> (3S)-3-Hydroxyadipyl-CoA. 5-Carboxy-2-pentenoyl-CoA + H2O <=> (3S)-3-Hydroxyadipyl-CoA (R06942, EC 4.2.1.17). Catalysed by enoyl-CoA hydratase: OXU80_15585; 3-hydroxyacyl-CoA dehydrogenase / enoyl-CoA hydratase / 3-hydroxybutyryl-CoA epimerase: OXU80_06215, OXU80_18285.
- (3S)-3-Hydroxyadipyl-CoA <=> 3-Oxoadipyl-CoA. (3S)-3-Hydroxyadipyl-CoA + NAD+ <=> 3-Oxoadipyl-CoA + NADH + H+ (R06941, EC 1.1.1.157, 1.1.1.35). Catalysed by 3-hydroxybutyryl-CoA dehydrogenase: OXU80_06405, OXU80_26735; 3-hydroxyacyl-CoA dehydrogenase / enoyl-CoA hydratase / 3-hydroxybutyryl-CoA epimerase: OXU80_06215, OXU80_18285.
- 3-Oxoadipyl-CoA <=> Succinyl-CoA. Succinyl-CoA + Acetyl-CoA <=> CoA + 3-Oxoadipyl-CoA (R00829, EC 2.3.1.174). Catalysed by 3-oxoadipyl-CoA thiolase: pcaF (OXU80_01205).
- CO2 <=> Formylmethanofuran. Formylmethanofuran + 2 Oxidized ferredoxin + H2O <=> Methanofuran + 2 Reduced ferredoxin + CO2 + 2 H+ (R03015, EC 1.2.7.12). Catalysed by formylmethanofuran dehydrogenase subunit A: OXU80_18170; formylmethanofuran dehydrogenase subunit B: OXU80_18175; formylmethanofuran dehydrogenase subunit C: OXU80_18160.
- Formylmethanofuran <=> 5-Formyl-5,6,7,8-tetrahydromethanopterin. Formylmethanofuran + 5,6,7,8-Tetrahydromethanopterin <=> Methanofuran + 5-Formyl-5,6,7,8-tetrahydromethanopterin (R03390, EC 2.3.1.101). Catalysed by formylmethanofuran--tetrahydromethanopterin N-formyltransferase: fhcD (OXU80_18165).
- 5-Formyl-5,6,7,8-tetrahydromethanopterin <=> 5,10-Methenyltetrahydromethanopterin. 5,10-Methenyltetrahydromethanopterin + H2O <=> 5-Formyl-5,6,7,8-tetrahydromethanopterin + H+ (R03464, EC 3.5.4.27). Catalysed by methenyltetrahydromethanopterin cyclohydrolase: mch (OXU80_18200).
- Acetate <=> Acetyl phosphate. ATP + Acetate <=> ADP + Acetyl phosphate (R00315, EC 2.7.2.1). Catalysed by acetate kinase: OXU80_15535.
- Acetate <=> Acetyl-CoA. ATP + Acetate + CoA <=> AMP + Diphosphate + Acetyl-CoA (R00235, EC 6.2.1.1). Catalysed by acetyl-CoA synthetase: OXU80_22715, acs (OXU80_28185).
- Formate + Tetrahydrofolate <=> 10-Formyltetrahydrofolate. Tetrahydrofolate + Formate + ATP <=> ADP + Orthophosphate + 10-Formyltetrahydrofolate (R00943, EC 6.3.4.3). Catalysed by formate--tetrahydrofolate ligase: OXU80_07410.
- 10-Formyltetrahydrofolate <=> 5,10-Methenyltetrahydrofolate. 5,10-Methenyltetrahydrofolate + H2O <=> 10-Formyltetrahydrofolate + H+ (R01655, EC 3.5.4.9). Catalysed by methylenetetrahydrofolate dehydrogenase (NADP+) / methenyltetrahydrofolate cyclohydrolase: folD (OXU80_04925).
- 5,10-Methenyltetrahydrofolate <=> 5,10-Methylenetetrahydrofolate. 5,10-Methylenetetrahydrofolate + NADP+ <=> 5,10-Methenyltetrahydrofolate + NADPH (R01220, EC 1.5.1.5). Catalysed by methylenetetrahydrofolate dehydrogenase (NADP+) / methenyltetrahydrofolate cyclohydrolase: folD.
- 5,10-Methylenetetrahydrofolate <=> 5-Methyltetrahydrofolate. 5-Methyltetrahydrofolate + NAD+ <=> 5,10-Methylenetetrahydrofolate + NADH + H+ (R07168, EC 1.5.1.54). Catalysed by methylenetetrahydrofolate reductase (NADH): OXU80_10345, metF (OXU80_16945).
- 5-Aminopentanal <=> 5-Aminopentanoate. 5-Aminopentanal + NAD+ + H2O <=> 5-Aminopentanoate + NADH + H+ (R12215, EC 1.2.1.19). Catalysed by aminobutyraldehyde dehydrogenase: OXU80_25695.
- Nicotinate <=> 6-Hydroxynicotinate. Nicotinate + H2O + 2 Ferricytochrome <=> 6-Hydroxynicotinate + 2 Ferrocytochrome + 2 H+ (R09473, EC 1.17.2.1). Catalysed by nicotinate dehydrogenase subunit A: OXU80_16170; nicotinate dehydrogenase subunit B: OXU80_16175.
- (2R)-3-Sulfolactate <=> 3-Sulfopyruvate. (2R)-3-Sulfolactate + NAD+ <=> 3-Sulfopyruvate + NADH + H+ (R07136, EC 1.1.1.337, 1.1.1.37). Catalysed by malate dehydrogenase: mdh; L-2-hydroxycarboxylate dehydrogenase (NAD+): OXU80_24995.
- D-Galactonate <=> 2-Dehydro-3-deoxy-D-galactonate. D-Galactonate <=> 2-Dehydro-3-deoxy-D-galactonate + H2O (R03033, EC 4.2.1.6). Catalysed by galactonate dehydratase: dgoD (OXU80_24200).
- L-Aspartate <=> 4-Phospho-L-aspartate. ATP + L-Aspartate <=> ADP + 4-Phospho-L-aspartate (R00480, EC 2.7.2.4). Catalysed by aspartate kinase: OXU80_05445.
- 4-Phospho-L-aspartate <=> L-Aspartate 4-semialdehyde. L-Aspartate 4-semialdehyde + Orthophosphate + NADP+ <=> 4-Phospho-L-aspartate + NADPH + H+ (R02291, EC 1.2.1.11). Catalysed by aspartate-semialdehyde dehydrogenase: OXU80_03220.
- Trimethylamine <=> 2-(Methylthio)ethanesulfonate. Trimethylamine + Coenzyme M <=> 2-(Methylthio)ethanesulfonate + Dimethylamine (R09124, EC 2.1.1.250). Catalysed by trimethylamine---corrinoid protein Co-methyltransferase: OXU80_10375.
- 3-Oxopropanoate <=> Acetyl-CoA. 3-Oxopropanoate + CoA + NAD+ <=> Acetyl-CoA + CO2 + NADH + H+ (R00705, EC 1.2.1.18, 1.2.1.27). Catalysed by malonate-semialdehyde dehydrogenase (acetylating) / methylmalonate-semialdehyde dehydrogenase: OXU80_02555.
- 3-Oxopropanoate <=> Acetyl-CoA. 3-Oxopropanoate + CoA + NADP+ <=> Acetyl-CoA + CO2 + NADPH + H+ (R00706, EC 1.2.1.18). Catalysed by malonate-semialdehyde dehydrogenase (acetylating) / methylmalonate-semialdehyde dehydrogenase: OXU80_02555.
- Oxaloacetate <=> Phosphoenolpyruvate. ATP + Oxaloacetate <=> ADP + Phosphoenolpyruvate + CO2 (R00341, EC 4.1.1.49). Catalysed by phosphoenolpyruvate carboxykinase (ATP): OXU80_01850.
- Sulfate <=> Adenylyl sulfate. ATP + Sulfate <=> Diphosphate + Adenylyl sulfate (R00529, EC 2.7.7.4). Catalysed by sulfate adenylyltransferase subunit 1: cysN (OXU80_23365); sulfate adenylyltransferase subunit 2: cysD (OXU80_23360).
- 3'-Phosphoadenylyl sulfate <=> Sulfite. Thioredoxin + 3'-Phosphoadenylyl sulfate <=> Thioredoxin disulfide + Sulfite + Adenosine 3',5'-bisphosphate (R02021, EC 1.8.4.8). Catalysed by phosphoadenosine phosphosulfate reductase: OXU80_23355.
- Sulfite <=> Hydrogen sulfide. Hydrogen sulfide + 3 NADP+ + 3 H2O <=> Sulfite + 3 NADPH + 3 H+ (R00858, EC 1.8.1.2). Catalysed by sulfite reductase (NADPH) hemoprotein beta-component: OXU80_23345.
- Nitrate <=> Nitrite. Nitrate + Hydroquinone <=> Nitrite + Quinone + H2O (R09497, EC 1.7.5.1). Catalysed by nitrate reductase / nitrite oxidoreductase, alpha subunit: OXU80_25605; nitrate reductase / nitrite oxidoreductase, beta subunit: narH; nitrate reductase gamma subunit: narI.
- Methanol <=> Formaldehyde. Methanol + 2 Ferricytochrome cL <=> Formaldehyde + 2 Ferrocytochrome cL + 2 H+ (R01146, EC 1.1.2.10). Catalysed by lanthanide-dependent methanol dehydrogenase: OXU80_20900.
- (Z)-But-2-ene-1,2,3-tricarboxylate <=> (2S,3R)-3-Hydroxybutane-1,2,3-tricarboxylate. (2S,3R)-3-Hydroxybutane-1,2,3-tricarboxylate <=> (Z)-But-2-ene-1,2,3-tricarboxylate + H2O (R04425, EC 4.2.1.99). Catalysed by aconitate hydratase A / 2-methylisocitrate dehydratase: acnA.
- Glycolate <=> Glyoxylate. Glycolate + NADP+ <=> Glyoxylate + NADPH + H+ (R00465, EC 1.1.1.79). Catalysed by glyoxylate/hydroxypyruvate reductase: OXU80_07995.
- Glycolate <=> Glyoxylate. Glycolate + Oxygen <=> Glyoxylate + Hydrogen peroxide (R00475, EC 1.1.3.15). Catalysed by glycolate dehydrogenase FAD-linked subunit: OXU80_22655; glycolate dehydrogenase FAD-binding subunit: glcE (OXU80_22645); glycolate dehydrogenase iron-sulfur subunit: glcF (OXU80_22630).
- Glycolate <=> Glyoxylate. Glycolate + Acceptor <=> Glyoxylate + Reduced acceptor (R00476, EC 1.1.99.14). Catalysed by glycolate dehydrogenase FAD-linked subunit: OXU80_22655; glycolate dehydrogenase FAD-binding subunit: glcE; glycolate dehydrogenase iron-sulfur subunit: glcF.
- Glycolate <=> Glyoxylate. Glycolate + NAD+ <=> Glyoxylate + NADH + H+ (R00717, EC 1.1.1.26). Catalysed by glyoxylate reductase: OXU80_06810.
- (S)-Malate <=> Glyoxylate. (S)-Malate + CoA <=> Acetyl-CoA + H2O + Glyoxylate (R00472, EC 2.3.3.9). Catalysed by malate synthase: OXU80_27785.
- Pyruvate <=> Phosphoenolpyruvate. ATP + Pyruvate <=> ADP + Phosphoenolpyruvate (R00200, EC 2.7.1.40). Catalysed by pyruvate kinase: pyk (OXU80_10275).
- Pyruvate <=> Acetyl-CoA. Pyruvate + CoA + NAD+ <=> Acetyl-CoA + CO2 + NADH + H+ (R00209, EC 1.2.1.104). Catalysed by pyruvate dehydrogenase E1 component subunit alpha: OXU80_05550, pdhA (OXU80_12115); pyruvate dehydrogenase E1 component subunit beta: OXU80_12120; dihydrolipoyl dehydrogenase: lpdA (OXU80_00005), lpdA (OXU80_12140), lpdA (OXU80_28045); pyruvate dehydrogenase E2 component (dihydrolipoyllysine-residue acetyltransferase): OXU80_12130.
- Pyruvate + Succinate semialdehyde <=> 2,4-Dihydroxyhept-2-enedioate. Succinate semialdehyde + Pyruvate <=> 2,4-Dihydroxyhept-2-enedioate (R01647, EC 4.1.2.52). Catalysed by 4-hydroxy-2-oxoheptanedioate aldolase: OXU80_21190.
- Succinate semialdehyde <=> Succinate. Succinate semialdehyde + NAD+ + H2O <=> Succinate + NADH + H+ (R00713, EC 1.2.1.16). Catalysed by succinate-semialdehyde dehydrogenase / glutarate-semialdehyde dehydrogenase: OXU80_09045, OXU80_27025.
- Succinate semialdehyde <=> Succinate. Succinate semialdehyde + NADP+ + H2O <=> Succinate + NADPH + H+ (R00714, EC 1.2.1.16, 1.2.1.79). Catalysed by succinate-semialdehyde dehydrogenase / glutarate-semialdehyde dehydrogenase: OXU80_09045, OXU80_27025.
- (S)-3-Hydroxybutanoyl-CoA <=> Acetoacetyl-CoA. (S)-3-Hydroxybutanoyl-CoA + NADP+ <=> Acetoacetyl-CoA + NADPH + H+ (R01976, EC 1.1.1.157). Catalysed by 3-hydroxybutyryl-CoA dehydrogenase: OXU80_06405, OXU80_26735.
- 4-Methylcatechol <=> 3-Methyl-cis,cis-hexadienedioate. 4-Methylcatechol + Oxygen <=> 3-Methyl-cis,cis-hexadienedioate (R05299, EC 1.13.11.1). Catalysed by catechol 1,2-dioxygenase: OXU80_01105.
- L-Glutamate <=> L-Glutamine. 2 L-Glutamate + NADP+ <=> L-Glutamine + 2-Oxoglutarate + NADPH + H+ (R00114, EC 1.4.1.13). Catalysed by glutamate synthase (NADPH) large chain: gltB; glutamate synthase (NADPH) small chain: OXU80_10175.
- L-Glutamate <=> 2-Oxoglutarate. L-Glutamate + NAD+ + H2O <=> 2-Oxoglutarate + Ammonia + NADH + H+ (R00243, EC 1.4.1.2). Catalysed by glutamate dehydrogenase: OXU80_28380.
- 2-Oxoglutarate <=> Succinyl-CoA. 2-Oxoglutarate + CoA + NAD+ <=> Succinyl-CoA + CO2 + NADH + H+ (R08549, EC 1.2.1.105). Catalysed by 2-oxoglutarate dehydrogenase E1 component: OXU80_28430; dihydrolipoyl dehydrogenase: lpdA; 2-oxoglutarate dehydrogenase E2 component (dihydrolipoamide succinyltransferase): odhB (OXU80_28435).
- 4-Aminobutanoate <=> Succinate semialdehyde. 4-Aminobutanoate + Pyruvate <=> Succinate semialdehyde + L-Alanine (R10178, EC 2.6.1.96). Catalysed by 4-aminobutyrate---pyruvate transaminase: OXU80_23010.
- L-Glutamate <=> L-Glutamyl-tRNA(Glu). tRNA(Glu) + L-Glutamate + ATP <=> L-Glutamyl-tRNA(Glu) + Diphosphate + AMP (R05578, EC 6.1.1.17). Catalysed by glutamyl-tRNA synthetase: gltX (OXU80_10825), gltX (OXU80_12050).
- 5-Aminolevulinate <=> Porphobilinogen. 2 5-Aminolevulinate <=> Porphobilinogen + 2 H2O (R00036, EC 4.2.1.24). Catalysed by porphobilinogen synthase: hemB (OXU80_16370).
- Porphobilinogen <=> Hydroxymethylbilane. 4 Porphobilinogen + H2O <=> Hydroxymethylbilane + 4 Ammonia (R00084, EC 2.5.1.61). Catalysed by hydroxymethylbilane synthase: hemC (OXU80_22035).
- Hydroxymethylbilane <=> Uroporphyrinogen III. Hydroxymethylbilane <=> Uroporphyrinogen III + H2O (R03165, EC 4.2.1.75). Catalysed by uroporphyrinogen-III synthase: OXU80_22030.
- Uroporphyrinogen III <=> Precorrin 2. 2 S-Adenosyl-L-methionine + Uroporphyrinogen III <=> 2 S-Adenosyl-L-homocysteine + Precorrin 2 (R03194, EC 2.1.1.107). Catalysed by uroporphyrin-III C-methyltransferase / precorrin-2 dehydrogenase / sirohydrochlorin ferrochelatase: cysG (OXU80_08910).
- Precorrin 2 <=> Sirohydrochlorin. Precorrin 2 + NAD+ <=> Sirohydrochlorin + NADH + H+ (R03947, EC 1.3.1.76). Catalysed by uroporphyrin-III C-methyltransferase / precorrin-2 dehydrogenase / sirohydrochlorin ferrochelatase: cysG.
- Isocitrate <=> Glyoxylate. Isocitrate <=> Succinate + Glyoxylate (R00479, EC 4.1.3.1). Catalysed by isocitrate/methylisocitrate lyase: aceA (OXU80_00900).

This pathway is Microbial metabolism in diverse environments - Antarcticirhabdus aurantiaca.
KEGG pathway jav01120
Class: Pathway map
